AGORA2 Pseudomonas stutzeri CCUG 29243: Nitrogen metabolism
Organism: Pseudomonas stutzeri CCUG 29243
13 reactions and 9 genes.
Reactions are grouped by the subsystem they have in other AGORA2 strains.

- Cyanate + H2O => Carbamate in the cytoplasm. carbamate hydro-lyase (EC 4.2.1.104), encoded by A458_RS25370.
- Carbamate + 2 H+ <=> CO2 + Ammonium in the cytoplasm. carbamate hydro-lyase (EC 4.2.1.104), encoded by A458_RS25370.
- Cyanate + H+ + Bicarbonate <=> Carbamate + CO2 in the cytoplasm. Cyanate C-N-lyase, encoded by A458_RS25370.
- H+ + Nitrous oxide + NADH => H2O + Nitrogen + NAD+ in the cytoplasm. Nitrogen:(NAD) oxidoreductase (N2O-forming) (EC 1.7.2.4), encoded by A458_RS25450.
- Ferricytochrome c + H2O + Nitric oxide <=> Ferrocytochrome C + 2 H+ + Nitrite in the cytoplasm. Cytochrome cd1 nitrite reductase (EC:1.7.2.1), encoded by 1196835.3.2105_43.peg or 1196835.3.772_45.peg or 1196835.3.773_47.peg.
- H2O + Nitric oxide + Oxidized azurin <=> 2 H+ + Nitrite + Reduced azurin in the cytoplasm. Reduced azurin oxygen oxidoreductase, encoded by A458_RS32195.
- NADH + 2 Nitric oxide + 2 O2 => H+ + NAD+ + 2 Nitrate in the cytoplasm. nitric oxide dioxygenase (EC 1.14.12.17), encoded by 1196835.3.1026_87.peg.
- H+ + NADH + Nitrate => H2O + NAD+ + Nitrite in the cytoplasm. nitrate reductase NADH (EC 1.7.1.1), encoded by 1196835.3.2578_37.peg.
- H+ + NADPH + Nitrate => H2O + NADP+ + Nitrite in the cytoplasm. nitrate reductase NADPH (EC 1.7.1.3), encoded by 1196835.3.2578_37.peg.
- NADPH + 2 Nitric oxide + 2 O2 => H+ + NADP+ + 2 Nitrate in the cytoplasm. nitric oxide dioxygenase (EC 1.14.12.17), encoded by 1196835.3.1026_87.peg.
- H2O + 2 H+ + (-)-Ureidoglycolate => CO2 + glyoxylate + 2 Ammonium in the cytoplasm. Ureidoglycolate hydrolase (EC 3.5.3.19), encoded by A458_RS26930.
- Menaquinol 8 [cytoplasm] + 2 Nitric oxide [periplasm] <=> H2O [periplasm] + Menaquinone 8 [cytoplasm] + Nitrous oxide [periplasm]. Nitrous-oxide:(acceptor) oxidoreductase (NO-forming), periplasmatic, no gene assigned.
- Menaquinone 8 [cytoplasm] + Nitrous oxide [periplasm] => H2O [periplasm] + Menaquinol 8 [cytoplasm] + Nitrogen [periplasm]. Nitrous-oxide reductase (Menaquinol), periplasmatic, no gene assigned.